Galactose metabolism in Pseudomonas putida KT2440
Subsystem of Pseudomonas_SEED_model (Devlin-Moyer/macaw), a genome-scale metabolic model of Pseudomonas putida KT2440. It holds 3 reactions and 6 genes.
The model file names no subsystems; reactions are grouped by the subsystem or pathway that their identifiers have in BiGG, VMH, KEGG or MetaCyc, so a group may be only a fragment of its pathway.

reaction | equation | compartment | EC | gene rule | PMID
ATP:D-tagatose-6-phosphate 1-phosphotransferase | ATP + D-Tagatose 6-phosphate <=> ADP + H+ + D-Tagatose 1,6-biphosphate | cytosol_0 | 2.7.1.11, 2.7.1.144, 2.7.1.56 | unknown gene and PP_0794 | -
UDPglucose 4-epimerase | UDP-glucose <=> UDP-galactose | cytosol_0 | 5.1.3.2 | PP_3206 or PP_0501 or PP_3129 or PP_1803 | -
2 dehydro 3 deoxy D galactonate 6 phosphate D glyceraldehyde 3 phosphate lyase pyruvate forming | 2-Dehydro-3-deoxy-D-galactonate 6-phosphate <=> Pyruvate + Glyceraldehyde3-phosphate | cytosol_0 | 4.1.2.21, 4.1.2.55 | PP_0392 | -